Peptidoglycan biosynthesis - Geothrix sp. L227-G1
KEGG pathway get00550
Organism: Geothrix sp. L227-G1 (Prokaryotes > Bacteria > Acidobacteriota > Geothrix)
The steps and any description are KEGG's general ones. This genome's genes are matched to them by orthology.
Only part of this genome's gene assignments is listed here.
Class: Metabolism > Glycan biosynthesis and metabolism

Peptidoglycan is a macromolecule made of long aminosugar strands cross-linked by short peptides. It forms the cell wall in bacteria surrounding the cytoplasmic membrane. The glycan strands are typically comprised of repeating N-acetylglucosamine (GlcNAc) and N-acetylmuramic acid (MurNAc) disaccharides. Each MurNAc is linked to a peptide of three to five amino acid residues. Disaccharide subunits are first assembled on the cytoplasmic side of the bacterial membrane on a polyisoprenoid anchor (lipid I and II). Polymerization of disaccharide subunits by transglycosylases and cross-linking of glycan strands by transpeptidases occur on the other side of the membrane. Bacterial cell wall biosynthesis inhibitors form a major class of antibiotics.

Reactions
UDP-N-acetyl-alpha-D-glucosamine => UDP-N-acetyl-3-(1-carboxyvinyl)-D-glucosamine. Phosphoenolpyruvate + UDP-N-acetyl-alpha-D-glucosamine <=> UDP-N-acetyl-3-(1-carboxyvinyl)-D-glucosamine + Orthophosphate (R00660, EC 2.5.1.7). Catalysed by UDP-N-acetylglucosamine 1-carboxyvinyltransferase: murA (QOZ81_002757).
UDP-N-acetyl-3-(1-carboxyvinyl)-D-glucosamine => UDP-N-acetylmuramate. UDP-N-acetylmuramate + NAD+ <=> UDP-N-acetyl-3-(1-carboxyvinyl)-D-glucosamine + NADH + H+ (R03191, EC 1.3.1.98). Catalysed by UDP-N-acetylmuramate dehydrogenase: murB (QOZ81_002879).
UDPMurNAc(oyl-L-Ala-D-gamma-Glu-L-Lys-D-Ala-D-Ala) + di-trans,poly-cis-Undecaprenyl phosphate => MurAc(oyl-L-Ala-D-gamma-Glu-L-Lys-D-Ala-D-Ala)-diphospho-undecaprenol. UDPMurNAc(oyl-L-Ala-D-gamma-Glu-L-Lys-D-Ala-D-Ala) + di-trans,poly-cis-Undecaprenyl phosphate <=> UMP + MurAc(oyl-L-Ala-D-gamma-Glu-L-Lys-D-Ala-D-Ala)-diphospho-undecaprenol (R05629, EC 2.7.8.13). Catalysed by phospho-N-acetylmuramoyl-pentapeptide-transferase: mraY (QOZ81_002030).
UDP-N-acetylmuramoyl-L-alanyl-D-glutamyl-6-carboxy-L-lysyl-D-alanyl-D-alanine + di-trans,poly-cis-Undecaprenyl phosphate => Undecaprenyl-diphospho-N-acetylmuramoyl-L-alanyl-D-glutamyl-meso-2,6-diaminopimeloyl-D-alanyl-D-alanine. UDP-N-acetylmuramoyl-L-alanyl-D-glutamyl-6-carboxy-L-lysyl-D-alanyl-D-alanine + di-trans,poly-cis-Undecaprenyl phosphate <=> UMP + Undecaprenyl-diphospho-N-acetylmuramoyl-L-alanyl-D-glutamyl-meso-2,6-diaminopimeloyl-D-alanyl-D-alanine (R05630, EC 2.7.8.13). Catalysed by phospho-N-acetylmuramoyl-pentapeptide-transferase: mraY.
UDP-N-acetyl-3-(1-carboxyvinyl)-D-glucosamine => UDP-N-acetylmuramate. UDP-N-acetylmuramate + NADP+ <=> UDP-N-acetyl-3-(1-carboxyvinyl)-D-glucosamine + NADPH + H+ (R03192, EC 1.3.1.98). Catalysed by UDP-N-acetylmuramate dehydrogenase: murB.
trans,trans-Farnesyl diphosphate => di-trans,poly-cis-Undecaprenyl diphosphate. trans,trans-Farnesyl diphosphate + 8 Isopentenyl diphosphate <=> di-trans,poly-cis-Undecaprenyl diphosphate + 8 Diphosphate (R06447, EC 2.5.1.31). Catalysed by undecaprenyl diphosphate synthase: uppS (QOZ81_003283).

Other genes on the map
ftsW (QOZ81_001552): peptidoglycan glycosyltransferase [K03588; EC 2.4.99.28]
mtgA (QOZ81_001814): peptidoglycan glycosyltransferase [K03814; EC 2.4.99.28]
mrdA (QOZ81_000289): penicillin-binding protein 2 [K05515; EC 3.4.16.4]
rodA (QOZ81_000290): peptidoglycan glycosyltransferase [K05837; EC 2.4.99.28]
